# De Novo Triacylglycerol Biosynthesis TG(15:0/14:0/22:2(13Z,16Z)) (SMP0167727, PW169396)

Organism: Rattus norvegicus
Category: Metabolite Pathway / Metabolic
Propagated by homology from SMP0016940

## Description
A triglyceride (TG, triacylglycerol, TAG, or triacylglyceride) is an ester derived from glycerol and three fatty acids. Triglycerides are the main constituents of body fat in humans and other animals, as well as vegetable fat. They are also present in the blood to enable the bidirectional transference of adipose fat and blood glucose from the liver, and are a major component of human skin oils. (Wikipedia) De novo biosynthesis of triglycerides is also known as the phosphatidic acid pathway, and it is mainly associated with the liver and adipose tissue. All membrane-localized enzymes are coloured dark green in the image. First, dihydroxyacetone phosphate (or glycerone phosphate) from glycolysis is used by the cytosolic enzyme glycerol-3-phosphate dehydrogenase [NAD(+)] to synthesize sn-glycerol 3-phosphate. Second, the mitochondrial outer membrane enzyme glycerol-3-phosphate acyltransferase esterifies an acyl-group to the sn-1 position of sn-glycerol 3-phosphate to form 1-acyl-sn-glycerol 3-phosphate (lysophosphatidic acid or LPA). The next three steps are localized to the endoplasmic reticulum membrane. The enzyme 1-acyl-sn-glycerol-3-phosphate acyltransferase converts LPA into phosphatidic acid (1,2-diacyl-sn-glycerol 3-phosphate) by esterifying an acyl-group to the sn-2 position of the glycerol backbone. Next, magnesium-dependent phosphatidate phosphatase catalyzes the conversion of phosphatidic acid into diacylglycerol. Last, the enzyme diacylglycerol O-acyltransferase synthesizes triacylglycerol from diacylglycerol and a fatty acyl-CoA.

## Reactions among these elements
1. Dihydroxyacetone phosphate + NADH => Glycerol 3-phosphate + NAD; catalyst: Glycerol-3-phosphate dehydrogenase [NAD(+)], cytoplasmic
2. Pentadecanoyl-CoA + Glycerol 3-phosphate => Coenzyme A + LysoPA(15:0/0:0); catalyst: Glycerol-3-phosphate acyltransferase (Gpat2), glycerol-3-phosphate acyltransferase
3. LysoPA(15:0/0:0) + Tetradecanoyl-CoA  => Coenzyme A + PA(15:0/14:0); catalyst: 1-Acyl-sn-glycerol-3-phosphate acyltransferase
4. PA(15:0/14:0) + Water => DG(15:0/14:0/0:0) + Phosphate; catalyst: Phosphatidate phosphatase
5. DG(15:0/14:0/0:0) + Docosadienoyl-CoA => TG(15:0/14:0/22:2(13Z,16Z)) + Coenzyme A; catalyst: Diacylglycerol O-acyltransferase

## Proteins
Glycerol-3-phosphate dehydrogenase [NAD(+)], cytoplasmic (Gpd1, Q5I0F4)

## Metabolites
Coenzyme A; DG(15:0/14:0/0:0); Dihydroxyacetone phosphate; Docosadienoyl-CoA; Glycerol 3-phosphate; Hydrogen Ion; LysoPA(15:0/0:0); NAD; NADH; PA(15:0/14:0); Pentadecanoyl-CoA; Phosphate; Tetradecanoyl-CoA ; TG(15:0/14:0/22:2(13Z,16Z)); Water

## References
PMID 15057822, PMID 22673903